UDP-N-acetyl-D-galactosamine biosynthesis III in an organism or community that the file does not name
Subsystem of B_wexlerae (DriesClose/Validation-PaRMMoSaHN), a genome-scale metabolic model of an organism or community that the file does not name. It holds 6 reactions and 2 genes.

reaction | equation | compartment | EC | gene rule | PMID
D-glucose-6-phosphate aldose-ketose-isomerase | D-glucose-6-phosphate ⇌ D-fructose-6-phosphate | cytosol | 5.3.1.9 | KMAKEL_10555 | -
L-glutamine:D-fructose-6-phosphate isomerase (deaminating) | L-Glutamine + D-fructose-6-phosphate ⇌ L-Glutamate + D-Glucosamine phosphate | cytosol | 2.6.1.16, 5.3.1.19 | KMAKEL_20590 | -
L-glutamine:D-fructose-6-phosphate isomerase (deaminating) | L-Glutamine + 6-O-phosphonato-beta-D-fructofuranose ⇌ L-Glutamate + D-Glucosamine phosphate | cytosol | 2.6.1.16, 5.3.1.19 | KMAKEL_20590 | -
beta-D-Glucose 6-phosphate ketol-isomerase | beta-D-Glucose 6-phosphate ⇌ D-fructose-6-phosphate | cytosol | 5.3.1.9 | KMAKEL_10555 | -
alpha-D-Glucose 6-phosphate ketol-isomerase | D-glucose-6-phosphate ⇌ beta-D-Glucose 6-phosphate | cytosol | 5.3.1.9 | KMAKEL_10555 | -
alpha-D-Glucose 6-phosphate ketol-isomerase | 6-O-phosphonato-alpha-D-glucopyranose ⇌ 6-O-phosphonato-beta-D-fructofuranose | cytosol | 5.3.1.9 | KMAKEL_10555 | -

Genes: KMAKEL_20590, KMAKEL_10555